Path2Models BMID000000140476: Isoquinoline alkaloid biosynthesis
Organism: Shigella sonnei 53G
2 reactions and 2 genes.
The model assigns no subsystems; reactions are grouped by the KEGG pathway of their KEGG reaction, so a group may be only a fragment of its pathway. Arrows are two-way because the pipeline did not curate directions.

- 2-oxoglutarate + L-tyrosine zwitterion ⇌ 3-(4-hydroxyphenyl)pyruvate + L-glutamate in the intracellular. L-tyrosine:2-oxoglutarate aminotransferase (EC 2.6.1.1, 2.6.1.5, 2.6.1.57, 2.6.1.9), encoded by SSON53_12310 or SSON53_24475.
- H(+) + H2O + dioxygen + L-tyrosine zwitterion ⇌ H(+) + NH4(+) + 3-(4-hydroxyphenyl)pyruvate + hydrogen peroxide in the intracellular. L-Tyrosine:oxygen oxidoreductase (deaminating) (EC 1.4.3.2), encoded by SSON53_12310 or SSON53_24475.

Genes: SSON53_12310, SSON53_24475